SRR9205544.asm1 (Gibbons-Lab/2021_microbiome_course_data): genome-scale metabolic model of an organism or community that the file does not name
File SRR9205544.asm1.xml.gz in the GitHub repository Gibbons-Lab/2021_microbiome_course_data.
Description: This model was built with CarveMe version 1.5.1

The model has 2473 reactions, 1493 metabolites and 730 genes. Metabolites by compartment: cytosol 1000, periplasm 259, extracellular space 234.
The model file names no subsystems; reactions are grouped by the subsystem or pathway that their identifiers have in BiGG, VMH, KEGG or MetaCyc, so a group may be only a fragment of its pathway.

Subsystems (reactions, genes):
- Exchange and demand reactions: 229, 0
- Transport, Inner Membrane: 200, 76
- Transport: 134, 91
- Nucleotide Salvage Pathway: 128, 64
- Cofactor and Prosthetic Group Biosynthesis: 127, 107
- Alternate Carbon Metabolism: 123, 99
- Glycerophospholipid metabolism: 99, 12
- PHAs Metabolism: 86, 4
- Transport, Outer Membrane Porin: 76, 4
- Fatty Acid Metabolism: 65, 10
- Inorganic Ion Transport and Metabolism: 48, 51
- Reactions with no subsystem: 46, 32
- Cell Envelope Biosynthesis: 45, 30
- Transport, extracellular: 39, 30
- Nucleotide Metabolism: 39, 16
- Transport, Outer Membrane: 38, 10
- Membrane Lipid Metabolism: 37, 14
- Murein Recycling: 35, 17
- Amino Acid Metabolism: 33, 23
- Arginine and proline metabolism: 31, 19
- Purine and Pyrimidine Biosynthesis: 28, 32
- Oxidative Phosphorylation: 28, 38
- Methionine Metabolism: 27, 20
- Glycolysis / Gluconeogenesis: 27, 42
- Valine, leucine, and isoleucine metabolism: 22, 19
- Cofactor and Prosthetic Group Metabolism: 22, 27
- Pyrimidine metabolism: 21, 8
- Tyrosine, Tryptophan, and Phenylalanine Metabolism: 20, 26
- Histidine metabolism: 19, 16
- Pyruvate metabolism: 18, 24
- Butanoate metabolism: 17, 15
- Citric Acid Cycle: 17, 22
- Folate Metabolism: 17, 18
- Transport, solvent extrusion: 17, 8
- Cysteine Metabolism: 16, 24
- Amino acids and related molecules: 16, 12
- Threonine and Lysine Metabolism: 16, 21
- Pentose phosphate pathway: 15, 17
- Glycine and Serine Metabolism: 13, 17
- Murein Biosynthesis: 12, 9
- Nitrogen metabolism: 12, 10
- Xenobiotic tolerance: 11, 3
- Lipid Metabolism: 10, 5
- Purine metabolism: 10, 7
- Lysine metabolism: 10, 4
- ATP-driven transport: 10, 6
- Valine, leucine and isoleucine degradation: 10, 10
- Alanine and Aspartate Metabolism: 9, 13
- Glutamate metabolism: 9, 16
- Glycine, serine and threonine metabolism: 8, 10
- Iron uptake and metabolism: 8, 2
- Polyprenyl Metabolism: 8, 4
- Metabolite Repair: 8, 2
- Nucleotides and nucleic acids: 7, 4
- Fructose and mannose metabolism: 7, 8
- Lysine biosynthesis: 7, 5
- Methylglyoxal Metabolism: 7, 11
- Energy Production and Conversion: 7, 6
- Vitamins and Cofactor Biosynthesis: 7, 5
- Fatty acid activation: 7, 6
- Mannan Metabolism: 7, 1
- Transport, ABC system: 6, 6
- Carbohydrate Metabolism: 6, 3
- Secondary transporters: 6, 7
- Selenoamino acid metabolism: 6, 6
- Nucleotides: 6, 6
- Galactose metabolism: 6, 4
- Folate biosynthesis: 6, 4
- NAD Metabolism: 6, 7
- Central Metabolism: 5, 7
- Lipids: 5, 6
- Fatty Acid Degradation: 5, 7
- Propanoate metabolism: 5, 5
- TCA cycle: 5, 9
- Redox Metabolism: 5, 5
- Carbohydrates and related molecules: 5, 3
- Glyoxylate Metabolism: 5, 3
- Thiamine metabolism: 4, 2
- Alginate biosynthesis: 4, 2
- Starch and sucrose metabolism: 4, 6
- Heavy Metal Tolerance: 4, 2
- Glyoxylate and dicarboxylate metabolism: 4, 5
- Fatty acid synthesis: 4, 7
- Terpenoid backbone biosynthesis: 4, 3
- Xylan Metabolism: 4, 2
- Anaplerotic Reactions: 4, 4
- Pentose and glucuronate interconversions: 3, 3
- Riboflavin metabolism: 3, 4
- Phenylalanine, tyrosine and tryptophan biosynthesis: 3, 4
- Nicotinate and nicotinamide metabolism: 3, 2
- Transport of unknown mechanism: 3, 0
- Membrane bioenergetics: 3, 4
- One carbon pool by folate: 3, 4
- Pyrimidine catabolism: 3, 3
- Pantothenate and CoA biosynthesis: 2, 2
- Ubiquinone and other terpenoid-quinone biosynthesis: 2, 2
- aminophosphonate metabolism: 2, 3
- Phosphonate and phosphinate metabolism: 2, 2
- Coenzymes and prosthetic groups: 2, 2
- Purine metabolism (De novo): 2, 2
- Glycerolipid metabolism: 2, 4
- beta-Alanine metabolism: 2, 2
- Sulfur metabolism: 2, 2
- Alanine, aspartate and glutamate metabolism: 2, 1
- Aromatic Compound degradation: 2, 1
- ROS Detoxification: 2, 2
- Oxidoreduction of electron transfer metabolites: 2, 1
- Glucan Metabolism: 2, 2
- Glutathione metabolism: 2, 3
- Nitrite metabolism: 2, 2
- Stickland Reaction: 2, 2
- Channel-type facilitator: 2, 5
- Respiratory chain: 2, 7
- Cell Wall/Membrane/Envelope Metabolism: 2, 2
- Biomass and maintenance functions: 2, 2
- Gluconeogenesis: 2, 1
- Inorganic polyphosphates metabolism: 2, 1
- Vitamin B6 metabolism: 2, 2
- Aminosugar metabolism: 2, 9
- 1 2 Propanediol Catabolism: 1, 0
- Alternate Carbon: 1, 1
- Urea cycle and metabolism of amino groups: 1, 0
- PHB byosynthesis: 1, 1
- Amino acid metabolism: Valine, Leucine and Isoleucine biosynthesis: 1, 2
- Alternate Carbon, Butanediol Metabolism: 1, 2
- Vitamins & Cofactor Biosynthesis: 1, 0
- Amino acid metabolism: Cysteine and Methionine metabolism: 1, 1
- IMP Biosynthesis: 1, 2
- Ubiquinone Biosynthesis: 1, 1
- ARG transport: 1, 1
- Cell Envelope Biosynthesis, Cellulose Metabolism: 1, 1
- Alternate Carbon and Nitrogen source, Nucleotide Metabolism: 1, 0
- Other Amino Acid Metabolism: 1, 1
- Other function: 1, 1
- Alternate Carbon and Nitrogen source, Amines and Polyamines Metabolism: 1, 1
- Alternate Carbon and Nitrogen source, D Amino acids Metabolism: 1, 0
- Pyrimidine Biosynthesis: 1, 1
- Pyrimidine metabolism (De novo): 1, 0
- Alternate Carbon, Ascorbate and Aldarate Metabolism: 1, 1
- Methionine Salvage: 1, 0
- Energy Metabolism: 1, 2
- Cholesterol metabolism: 1, 3
- Lysine degradation: 1, 0
- Vitamin B12 and protoheme metabolism: 1, 1
- Putative Transporters: 1, 1
- Photorespiration/Glyoxylate Degredation: 1, 1
- Calvin cycle/Pentose phosphate pathway: 1, 1
- Teichoic acid biosynthesis: 1, 1
- Sulfite metabolism: 1, 0
- Citrate cycle (TCA cycle): 1, 1
- Fatty acid elongation: 1, 5
- Laminarine Metabolism: 1, 2
- Membrane Metabolism: 1, 3
- Photosynthesis: 1, 1
- Cofactor and Prosthetic Group Biosynthesis, Terpenoid backbone biosynthesis: 1, 1
- Inositol phosphate metabolism: 1, 1
- Cofactor biosynthesis: Folate biosynthesis: 1, 2
- Other: 1, 0
- Porphyrin and chlorophyll metabolism: 1, 1
- Aromatic Compounds Degradation, Phenylacetyl CoA Catabolom: 1, 0
- CoA Biosynthesis: 1, 1
- Translation: 1, 2
- Pyridoxine Metabolism: 1, 1
- Raffinose Metabolism: 1, 1
- Alternate Carbon source: 1, 1
- Glycogen and sucrose metabolism: 1, 1
- FUM transport: 1, 1
- Thiamin Biosynthesis: 1, 1
- Tryptophan metabolism: 1, 2

Biomass reaction Biomass reaction: 0.000223 10-Formyltetrahydrofolate + 0.513689 L-Alanine + 0.000223 S-Adenosyl-L-methionine + 0.295792 L-Arginine + 0.241055 L-Asparagine + 0.241055 L-Aspartate + 54.1248 ATP + 0.005205 Calcium + 0.005205 Chloride + 0.000576 Coenzyme A + 0.0001 Co2+ + 0.133508 CTP + 0.000709 Copper + 0.09158 L-Cysteine + 0.026166 DATP + 0.027017 DCTP + 0.027017 DGTP + 0.026166 DTTP + 0.000223 Flavin adenine dinucleotide oxidized + 0.006715 Fe2+ + 0.007808 Iron (Fe3+) + 0.26316 L-Glutamine + 0.26316 L-Glutamate + 0.612638 Glycine + 0.215096 GTP + 48.6015 H2O + 0.094738 L-Histidine + 0.290529 L-Isoleucine + 0.195193 Potassium + 0.450531 L-Leucine + 0.343161 L-Lysine + 0.153686 L-Methionine + 0.008675 Magnesium + 0.000223 5,10-Methylenetetrahydrofolate + 0.000691 Manganese + 0.0001 Menaquinol 8 + 0.001831 Nicotinamide adenine dinucleotide + 0.000447 Nicotinamide adenine dinucleotide phosphate + 0.185265 L-Phenylalanine + 0.221055 L-Proline + 0.000223 Pyridoxal 5'-phosphate + 0.000223 Riboflavin C17H20N4O6 + 0.215792 L-Serine + 0.004338 Sulfate + 0.000223 5,6,7,8-Tetrahydrofolate + 0.000223 Thiamine diphosphate + 0.253687 L-Threonine + 0.056843 L-Tryptophan + 0.137896 L-Tyrosine + 0.1 Undecaprenyl-diphospho-N-acetylmuramoyl-(N-acetylglucosamine)-L-ala-D-glu-meso-2,6-diaminopimeloyl-D-ala-D-ala + 0.144104 UTP + 0.423162 L-Valine + 0.000341 Zinc => 53.95 ADP + 53.95 H+ + 53.9457 Phosphate + 0.773903 Diphosphate